Glutathione metabolism in Mycobacterium avium subsp. avium ATCC 25291
Subsystem of AGORA 1.03 Mycobacterium avium subsp. avium ATCC 25291, a genome-scale metabolic model of Mycobacterium avium subsp. avium ATCC 25291. It holds 4 reactions and 10 genes.

1. (5-Glutamyl)-peptide:amino-acid 5-glutamyltransferase (5GLUP5T1)
   L-3-Cyanoalanine + L-glutamate(1-) + H+ <=> gamma-Glutamyl-beta-cyanoalanine + H2O  (cytosol)
   Genes: g.2261.peg.4011 or g.2261.peg.4290 or g.2261.peg.4463

2. (5-Glutamyl)-peptide:amino-acid 5-glutamyltransferase (5GLUP5T2)
   L-3-Cyanoalanine + L-glutamate(1-) + 2 H+ => gamma-Glutamyl-3-aminopropiononitrile + CO2 + H2O  (cytosol)
   Genes: g.2261.peg.4011 or g.2261.peg.4290 or g.2261.peg.4463

3. Alanyl Aminopeptidase (Cys-Gly) (AMPTASECG), EC 3.4.11.1, 3.4.11.2, 3.4.11.23
   L-cysteinylglycine + H2O => L-cysteine + Glycine  (cytosol)
   Genes: (g.2261.peg.3155 or g.2261.peg.2550) or g.2261.peg.1406 or (g.2261.peg.2662 or g.2261.peg.2327 or g.2261.peg.2147) or g.2261.peg.781

4. Gamma-glutamyltransferase (GGTA)
   L-cysteinylglycine + L-glutamate(1-) => Reduced glutathione + H2O  (cytosol)
   Genes: g.2261.peg.4011 or g.2261.peg.4463 or g.2261.peg.4290

Genes: g.2261.peg.4011, g.2261.peg.4290, g.2261.peg.4463, g.2261.peg.3155, g.2261.peg.2550, g.2261.peg.1406, g.2261.peg.2662, g.2261.peg.2327, g.2261.peg.2147, g.2261.peg.781